Carbon fixation in photosynthetic organisms - Methanococcus maripaludis X1
KEGG pathway mmd00710
Organism: Methanococcus maripaludis X1 (Prokaryotes > Archaea > Methanobacteriota > Methanococcus)
Genes are placed on KEGG's reference pathway by orthology. The organism may not use every step.
Class: Metabolism > Energy metabolism

[Reductive pentose phosphate cycle (Calvin cycle) (module M00165, partly present)]
1. CO2 + D-Ribulose 1,5-bisphosphate => 3-Phospho-D-glycerate. Reaction R00024. No gene is listed for this step.
2. 3-Phospho-D-glycerate => 3-Phospho-D-glyceroyl phosphate. ATP + 3-Phospho-D-glycerate <=> ADP + 3-Phospho-D-glyceroyl phosphate (R01512, EC 2.7.2.3). Catalysed by phosphoglycerate kinase: pgk (GYY_08505).
3. 3-Phospho-D-glyceroyl phosphate => D-Glyceraldehyde 3-phosphate. D-Glyceraldehyde 3-phosphate + Orthophosphate + NAD+ <=> 3-Phospho-D-glyceroyl phosphate + NADH + H+ (R01061, EC 1.2.1.59). Catalysed by glyceraldehyde-3-phosphate dehydrogenase (NAD(P)+) (phosphorylating): GYY_01675. Alternatively: D-Glyceraldehyde 3-phosphate + Orthophosphate + NADP+ <=> 3-Phospho-D-glyceroyl phosphate + NADPH + H+ (R01063, EC 1.2.1.59). Catalysed by glyceraldehyde-3-phosphate dehydrogenase (NAD(P)+) (phosphorylating): GYY_01675.
4. D-Glyceraldehyde 3-phosphate <=> Glycerone phosphate (R01015, EC 5.3.1.1). Catalysed by triosephosphate isomerase (TIM): GYY_02830.
5. D-Glyceraldehyde 3-phosphate + Glycerone phosphate => D-Fructose 1,6-bisphosphate. Reaction R01068. No gene is listed for this step.
6. D-Fructose 1,6-bisphosphate => D-Fructose 6-phosphate. Reaction R00762. No gene is listed for this step.
7. D-Fructose 6-phosphate + D-Glyceraldehyde 3-phosphate <=> D-Erythrose 4-phosphate + D-Xylulose 5-phosphate (R01067, EC 2.2.1.1). Catalysed by transketolase: GYY_06390, GYY_06400.
8. D-Erythrose 4-phosphate + Glycerone phosphate => Sedoheptulose 1,7-bisphosphate. Reaction R01829. No gene is listed for this step.
9. From the product of step 7: D-Erythrose 4-phosphate + D-Fructose 6-phosphate => Sedoheptulose 7-phosphate + D-Glyceraldehyde 3-phosphate. Sedoheptulose 7-phosphate + D-Glyceraldehyde 3-phosphate <=> D-Erythrose 4-phosphate + D-Fructose 6-phosphate (R08575, EC 2.2.1.2). Catalysed by transaldolase: GYY_07365.
10. From the product of step 8: Sedoheptulose 1,7-bisphosphate => Sedoheptulose 7-phosphate. Reaction R01845. No gene is listed for this step.
11. Sedoheptulose 7-phosphate + D-Glyceraldehyde 3-phosphate <=> D-Ribose 5-phosphate + D-Xylulose 5-phosphate (R01641, EC 2.2.1.1). Catalysed by transketolase: GYY_06390, GYY_06400.
12. D-Ribose 5-phosphate <=> D-Ribulose 5-phosphate (R01056, EC 5.3.1.6). Catalysed by ribose 5-phosphate isomerase A: GYY_06770.
13. From the product of step 11: D-Xylulose 5-phosphate => D-Ribulose 5-phosphate. D-Ribulose 5-phosphate <=> D-Xylulose 5-phosphate (R01529, EC 5.1.3.1). Catalysed by ribulose-phosphate 3-epimerase: GYY_06395.
14. D-Ribulose 5-phosphate => D-Ribulose 1,5-bisphosphate. Reaction R01523. No gene is listed for this step.

[Further reactions]
  Oxaloacetate => (S)-Malate. (S)-Malate + NAD+ <=> Oxaloacetate + NADH + H+ (R00342, EC 1.1.1.37). Catalysed by malate dehydrogenase: GYY_03235.
